A KEGG organism pathway
Organism: Bacillus velezensis UCMB5033 (Prokaryotes > Bacteria > Bacilli > Bacillus)
Derived from the reference map by orthology, which does not show that the pathway is active here.

## Reaction sequence 1
1. Nitrate => Nitrite. Nitrite + Acceptor + H2O <=> Nitrate + Reduced acceptor (R00798, EC 1.7.99.-). Catalysed by nitrate reductase / nitrite oxidoreductase, alpha subunit: narG (RBAU_3579); nitrate reductase / nitrite oxidoreductase, beta subunit: narH (RBAU_3578); assimilatory nitrate reductase catalytic subunit: nasC (RBAU_0326); nitrate reductase gamma subunit: narI (RBAU_3576).
2. Nitrite => Ammonia. Ammonia + 3 NAD+ + 2 H2O <=> Nitrite + 3 NADH + 3 H+ (R00787, EC 1.7.1.4). Catalysed by nitrite reductase [NAD(P)H] small subunit: nasE (RBAU_0324); nitrite reductase [NAD(P)H] large subunit: nasD (RBAU_0325), nasB (RBAU_0327). Alternatively: Ammonia + 3 NADP+ + 2 H2O <=> Nitrite + 3 NADPH + 3 H+ (R00789, EC 1.7.1.4). Catalysed by nitrite reductase [NAD(P)H] small subunit: nasE; nitrite reductase [NAD(P)H] large subunit: nasD, nasB.

## Further reactions
* Nitrate => Nitrite. Nitrate + Hydroquinone <=> Nitrite + Quinone + H2O (R09497, EC 1.7.5.1). Catalysed by nitrate reductase / nitrite oxidoreductase, alpha subunit: narG; nitrate reductase / nitrite oxidoreductase, beta subunit: narH; nitrate reductase gamma subunit: narI.

This pathway is Nitrogen cycle - Bacillus velezensis UCMB5033.
KEGG pathway bama01310
Class: Pathway map

## Modules complete in this genome
* Assimilatory nitrate reduction, nitrate => ammonia (M00531)
